One subsystem of Gut microbiome atlas model msp_0574c, a genome-scale metabolic model of Fusobacterium necrophorum (metagenomic species pangenome msp_0574c): 13 reactions.
The model file names no subsystems; reactions are grouped by the subsystem or pathway that their identifiers have in BiGG, VMH, KEGG or MetaCyc, so a group may be only a fragment of its pathway.

reaction | equation | compartment | EC | gene rule | PMID
GTP 7,8-8,9-dihydrolase | H2O + GTP → Formamidopyrimidine nucleoside triphosphate | cytosol | 3.5.4.16 | - | -
Formamidopyrimidine nucleoside triphosphate 7,8-8,9-dihydrolase | H2O + Formamidopyrimidine nucleoside triphosphate ⇌ Formate + H+ + 2,5-Diaminopyrimidine nucleoside triphosphate | cytosol | 3.5.4.16 | - | -
GTP 7,8-8,9-dihydrolase | 2,5-Diaminopyrimidine nucleoside triphosphate ⇌ 2,5-Diamino-6-(5'-triphosphoryl-3',4'-trihydroxy-2'-oxopentyl)- amino-4-oxopyrimidine | cytosol | 3.5.4.16, 6.-.-.- | - | -
2-Amino-4-hydroxy-6-(erythro-1,2,3-trihydroxypropyl) | 2,5-Diamino-6-(5'-triphosphoryl-3',4'-trihydroxy-2'-oxopentyl)- amino-4-oxopyrimidine → H2O + 7,8-Dihydroneopterin 3'-triphosphate | cytosol | 3.5.4.16 | - | -
2-Amino-4-hydroxy-6-(erythro-1,2,3-trihydroxypropyl) | 7,8-Dihydroneopterin 3'-triphosphate ⇌ H+ + Triphosphate + 6-Pyruvoyltetrahydropterin | cytosol | 4.2.3.12 | - | -
chorismate:L-glutamine aminotransferase | L-Glutamine + Chorismate → L-Glutamate + ADC | cytosol | 2.6.1.85 | - | -
Tetrahydrofolate:L-glutamate gamma-ligase (ADP-forming) | ATP + L-Glutamate + Tetrahydrofolate → ADP + Phosphate + H+ + THF-L-glutamate | cytosol | 6.3.2.17 | - | -
7,8-dihydropteroate:L-glutamate ligase (ADP-forming) | ATP + L-Glutamate + Dihydropteroate → ADP + Phosphate + H+ + Dihydrofolate | cytosol | 6.3.2.12, 6.3.2.17 | - | -
4-amino-4-deoxychorismate pyruvate-lyase | ADC → Pyruvate + H+ + ABEE | cytosol | 4.1.3.38 | - | -
2-Amino-4-hydroxy-6-hydroxymethyl-7,8-dihydropteridine:4- | ABEE + 6-hydroxymethyl dihydropterin → H2O + Dihydropteroate | cytosol | 2.5.1.15 | - | -
2-Amino-4-hydroxy-6-hydroxymethyl-7,8-dihydropteridine- | ABEE + 2-Amino-4-hydroxy-6-hydroxymethyl-7-8-dihydropteridinediphosphate → PPi + Dihydropteroate | cytosol | 2.5.1.15 | - | -
2-Amino-4-hydroxy-6-(D-erythro-1,2,3-trihydroxypropyl)-7,8- | Dihydroneopterin ⇌ Glycolaldehyde + 6-hydroxymethyl dihydropterin | cytosol | 4.1.2.25 | - | -
ATP:2-amino-4-hydroxy-6-hydroxymethyl-7,8-dihydropteridine | ATP + 6-hydroxymethyl dihydropterin → AMP + 2-Amino-4-hydroxy-6-hydroxymethyl-7-8-dihydropteridinediphosphate | cytosol | 2.7.6.3 | - | -

Subsystem: Folate biosynthesis